Nucleotide interconversion in Alistipes putredinis DSM 17216
Subsystem of Alistipes putredinis DSM 17216 (cgj-tang/MAMBO_MCMC_run), a genome-scale metabolic model of Alistipes putredinis DSM 17216. It holds 12 reactions and 7 genes.
The model file names no subsystems; reactions are grouped by the subsystem or pathway that their identifiers have in BiGG, VMH, KEGG or MetaCyc, so a group may be only a fragment of its pathway.

reaction | equation | compartment | EC | gene rule | PMID
adenylate kinase (dTTP) | AMP + dTTP <-> ADP + dTDP | cytosol | - | g.1522.peg.2323 [g24] | -
adenylate kinase (dUTP) | AMP + dUTP <-> ADP + dUDP | cytosol | - | g.1522.peg.2323 [g24] | -
ATP:dUMP phosphotransferase | ATP + dUMP <-> ADP + dUDP | cytosol | 3.2.1.18 | g.1522.peg.364 [g307] | -
adenylate kinase (CTP) | AMP + CTP <-> ADP + CDP | cytosol | - | g.1522.peg.2323 [g24] | -
adenylate kinase (dATP) | AMP + dATP <-> ADP + dADP | cytosol | - | g.1522.peg.2323 [g24] | -
ATP:AMP phosphotransferase Purine metabolism EC:2.7.4.11 | ATP + dAMP(2-) <-> ADP + dADP | cytosol | 2.7.4.11 | g.1522.peg.2323 [g24] | -
adenylate kinase (dCTP) | AMP + dCTP <-> ADP + dCDP | cytosol | - | g.1522.peg.2323 [g24] | -
adenylate kinase (dGTP) | AMP + dGTP <-> ADP + dGDP | cytosol | - | g.1522.peg.2323 [g24] | -
ITPcytidine 5-phosphotransferase | Cytidine + ITP(3-) -> CMP + proton + IDP(3-) | cytosol | 2.7.4.14 | g.1522.peg.1405 [g76] or g.1522.peg.1025 [g77] | -
UTPcytidine 5-phosphotransferase | Cytidine + UTP -> CMP + proton + UDP | cytosol | 2.7.1.48 | g.1522.peg.701 [g74] or g.1522.peg.1639 [g75] | -
Uridine triphosphate:AMP phosphotransferase | AMP + UTP <-> ADP + UDP | cytosol | 2.7.4.10 | g.1522.peg.2323 [g24] | -
ATP:deoxyguanosine 5-phosphotransferase Purine metabolism EC:2.7.1.113 | ATP + Deoxyguanosine -> ADP + dGMP + proton | cytosol | 2.7.1.113 | g.1522.peg.935 [g78] and g.1522.peg.935 [g78] | -

Genes: g.1522.peg.2323, g.1522.peg.1405, g.1522.peg.1025, g.1522.peg.701, g.1522.peg.1639, g.1522.peg.364, g.1522.peg.935